AGORA 1.03 Bacillus clausii KSM-K16: Purine synthesis
Organism: Bacillus clausii KSM-K16
11 reactions and 12 genes.

- N6-(1,2-Dicarboxyethyl)-AMP <-> AMP + Fumarate in the cytosol. adenylsuccinate lyase (EC 4.3.2.2), encoded by 66692.3.peg.486.
- (S)-2-[5-Amino-1-(5-phospho-D-ribosyl)imidazole-4-carboxamido]succinate <-> 5-Amino-1-(5-Phospho-D-ribosyl)imidazole-4-carboxamide + Fumarate in the cytosol. adenylosuccinate lyase (EC 4.3.2.2), encoded by 66692.3.peg.486.
- 10-Formyltetrahydrofolate + 5-Amino-1-(5-Phospho-D-ribosyl)imidazole-4-carboxamide <-> 5-Formamido-1-(5-phospho-D-ribosyl)imidazole-4-carboxamide + 5,6,7,8-Tetrahydrofolate in the cytosol. Phosphoribosylaminoimidazolecarboxamide Formyltransferase (EC 2.1.2.3), encoded by 66692.3.peg.494.
- H2O + IMP <-> 5-Formamido-1-(5-phospho-D-ribosyl)imidazole-4-carboxamide in the cytosol. IMP Cyclohydrolase (EC 2.1.2.3, 3.5.4.10), encoded by 66692.3.peg.494.
- L-glutamine + H2O + 5-Phospho-alpha-D-ribose 1-diphosphate -> L-glutamate(1-) + Diphosphate + 5-Phospho-beta-D-ribosylamine in the cytosol. Glutamine Phosphoribosyldiphosphate Amidotransferase (EC 2.4.2.14), encoded by 66692.3.peg.491.
- ATP + Glycine + 5-Phospho-beta-D-ribosylamine -> ADP + N1-(5-Phospho-D-ribosyl)glycinamide + H+ + phosphate in the cytosol. phosphoribosylglycinamide synthetase, encoded by 66692.3.peg.495.
- 10-Formyltetrahydrofolate + N1-(5-Phospho-D-ribosyl)glycinamide -> N2-Formyl-N1-(5-phospho-D-ribosyl)glycinamide + H+ + 5,6,7,8-Tetrahydrofolate in the cytosol. phosphoribosylglycinamide formyltransferase, irreversible, encoded by 66692.3.peg.493.
- ATP + N2-Formyl-N1-(5-phospho-D-ribosyl)glycinamide + L-glutamine + H2O -> ADP + 2-(Formamido)-N1-(5-phospho-D-ribosyl)acetamidine + L-glutamate(1-) + H+ + phosphate in the cytosol. Phosphoribosylformylglycinamidine Synthase (EC 6.3.5.3), encoded by 66692.3.peg.488 or 66692.3.peg.489 or 66692.3.peg.490.
- ATP + 2-(Formamido)-N1-(5-phospho-D-ribosyl)acetamidine -> ADP + 5-amino-1-(5-phospho-D-ribosyl)imidazole + 2 H+ + phosphate in the cytosol. phosphoribosylaminoimidazole synthase (EC 6.3.3.1), encoded by 66692.3.peg.492.
- 5-amino-1-(5-phospho-D-ribosyl)imidazole + ATP + Bicarbonate -> 5-amino-1-(5-phospho-D-ribosyl)imidazole-4-carboxylate + ADP + H+ + phosphate in the cytosol. Phosphoribosylaminoimidazole carboxylase, encoded by 66692.3.peg.484 or 66692.3.peg.485.
- 5-amino-1-(5-phospho-D-ribosyl)imidazole-4-carboxylate + L-aspartate(1-) + ATP -> (S)-2-[5-Amino-1-(5-phospho-D-ribosyl)imidazole-4-carboxamido]succinate + ADP + H+ + phosphate in the cytosol. phosphoribosylaminoimidazolesuccinocarboxamide synthase (EC 6.3.2.6), encoded by 66692.3.peg.487.

Genes: 66692.3.peg.486, 66692.3.peg.494, 66692.3.peg.484, 66692.3.peg.485, 66692.3.peg.493, 66692.3.peg.491, 66692.3.peg.495, 66692.3.peg.492, 66692.3.peg.487, 66692.3.peg.488, 66692.3.peg.489, 66692.3.peg.490